Purine metabolism (De novo) in Acinetobacter baumannii strain 557600.4
Subsystem of iCN718 strain model 557600.4, a genome-scale metabolic model of Acinetobacter baumannii strain 557600.4. It holds 14 reactions and 15 genes.

1. Glutamine phosphoribosyldiphosphate amidotransferase, EC 2.4.2.14
   L-Glutamine + H2O + 5-Phospho-alpha-D-ribose 1-diphosphate -> L-Glutamate + Diphosphate + 5-Phospho-beta-D-ribosylamine  (cytosol)
   Genes: ABAYE1280

2. Phosphoribosylamine---glycine ligase, EC 6.3.4.13
   ATP C10H12N5O13P3 + Glycine + 5-Phospho-beta-D-ribosylamine <-> ADP C10H12N5O10P2 + N1-(5-Phospho-D-ribosyl)glycinamide + 2 H+ + Phosphate  (cytosol)
   Genes: ABAYE1366

3. Phosphoribosylglycinamide formyltransferase, EC 2.1.2.2
   10-Formyltetrahydrofolate + N1-(5-Phospho-D-ribosyl)glycinamide -> N2-Formyl-N1-(5-phospho-D-ribosyl)glycinamide + H+ + 5,6,7,8-Tetrahydrofolate  (cytosol)
   Genes: ABAYE0888 or ABAYE2179

4. Phosphoribosylformylglycinamidine synthase, EC 6.3.5.3
   ATP C10H12N5O13P3 + N2-Formyl-N1-(5-phospho-D-ribosyl)glycinamide + L-Glutamine + H2O -> ADP C10H12N5O10P2 + 2-(Formamido)-N1-(5-phospho-D-ribosyl)acetamidine + L-Glutamate + H+ + Phosphate  (cytosol)
   Genes: ABAYE0912

5. Phosphoribosylformylglycinamidine cyclo-ligase, EC 6.3.3.1
   ATP C10H12N5O13P3 + 2-(Formamido)-N1-(5-phospho-D-ribosyl)acetamidine -> ADP C10H12N5O10P2 + 5-amino-1-(5-phospho-D-ribosyl)imidazole + Phosphate  (cytosol)
   Genes: ABAYE0889

6. Phosphoribosylaminoimidazole carboxylase  ATP dependent
   5-amino-1-(5-phospho-D-ribosyl)imidazole + ATP C10H12N5O13P3 + CO2 + H2O -> 5-amino-1-(5-phospho-D-ribosyl)imidazole-4-carboxylate + ADP C10H12N5O10P2 + 2 H+ + Phosphate  (cytosol)
   Genes: ABAYE3871 and ABAYE3872

7. Phosphoribosylaminoimidazolesuccinocarboxamide synthase, EC 6.3.2.6
   5-amino-1-(5-phospho-D-ribosyl)imidazole-4-carboxylate + L-Aspartate + ATP C10H12N5O13P3 <-> (S)-2-[5-Amino-1-(5-phospho-D-ribosyl)imidazole-4-carboxamido]succinate + ADP C10H12N5O10P2 + H+ + Phosphate  (cytosol)
   Genes: ABAYE0056

8. Adenylosuccinate lyase, EC 4.3.2.2
   (S)-2-[5-Amino-1-(5-phospho-D-ribosyl)imidazole-4-carboxamido]succinate <-> 5-Amino-1-(5-Phospho-D-ribosyl)imidazole-4-carboxamide + Fumarate  (cytosol)
   Genes: ABAYE1039

9. Phosphoribosylaminoimidazolecarboxamide formyltransferase, EC 2.1.2.3
   10-Formyltetrahydrofolate + 5-Amino-1-(5-Phospho-D-ribosyl)imidazole-4-carboxamide <-> 5-Formamido-1-(5-phospho-D-ribosyl)imidazole-4-carboxamide + 5,6,7,8-Tetrahydrofolate  (cytosol)
   Genes: ABAYE1367

10. IMP cyclohydrolase, EC 2.1.2.3, 3.5.4.10
   H2O + IMP <-> 5-Formamido-1-(5-phospho-D-ribosyl)imidazole-4-carboxamide  (cytosol)
   Genes: ABAYE1367

11. Adenylsuccinate lyase, EC 4.3.2.2
   N6-(1,2-Dicarboxyethyl)-AMP <-> AMP C10H12N5O7P + Fumarate  (cytosol)
   Genes: ABAYE1039

12. Adenylosuccinate synthase, EC 6.3.4.4
   L-Aspartate + GTP C10H12N5O14P3 + IMP -> N6-(1,2-Dicarboxyethyl)-AMP + GDP C10H12N5O11P2 + 2 H+ + Phosphate  (cytosol)
   Genes: ABAYE2592

13. IMP dehydrogenase, EC 1.1.1.205
   H2O + IMP + Nicotinamide adenine dinucleotide -> H+ + Nicotinamide adenine dinucleotide - reduced + Xanthosine 5'-phosphate  (cytosol)
   Genes: ABAYE0166

14. GMP synthase, EC 6.3.5.2
   ATP C10H12N5O13P3 + L-Glutamine + H2O + Xanthosine 5'-phosphate -> AMP C10H12N5O7P + L-Glutamate + GMP C10H12N5O8P + 2 H+ + Diphosphate  (cytosol)
   Genes: ABAYE1456 or ABAYE3740

Genes: ABAYE1280, ABAYE1366, ABAYE0888, ABAYE2179, ABAYE0912, ABAYE0889, ABAYE3871, ABAYE3872, ABAYE0056, ABAYE1039, ABAYE1367, ABAYE2592, ABAYE0166, ABAYE1456, ABAYE3740